One subsystem of AGORA2 Escherichia coli PA4, a genome-scale metabolic model of Escherichia coli PA4, version 2.01: 14 reactions and 15 genes.

- 5-amino-1-(5-phospho-D-ribosyl)imidazole-4-carboxylate + H+ -> 5-amino-1-(5-phospho-D-ribosyl)imidazole + CO2 in the cytosol. 5aizc decarboxylase (EC 4.1.1.21), encoded by (BC47_RS22245 and BC47_RS22250) or BC47_RS22250 or BC47_RS22245.
- Adenosine + H2O + H+ -> Inosine + Ammonium in the cytosol. Adenosine Deaminase (EC 3.5.4.4), encoded by BC47_RS14720.
- Inosine + phosphate <-> Hypoxanthine + alpha-D-Ribose 1-phosphate in the cytosol. Purine-Nucleoside Phosphorylase (Inosine) (EC 2.4.2.1, 2.4.2.15), encoded by BC47_RS25085.
- Deoxyinosine + phosphate <-> 2-Deoxy-D-ribose 1-phosphate + Hypoxanthine in the cytosol. Purine-Nucleoside Phosphorylase (Deoxyinosine) (EC 2.4.2.1, 2.4.2.4), encoded by BC47_RS25085.
- 2-deoxyadenosine + phosphate <-> 2-Deoxy-D-ribose 1-phosphate + Adenine in the cytosol. Purine-Nucleoside Phosphorylase (Deoxyadenosine) (EC 2.4.2.1), encoded by BC47_RS25085.
- Deoxyguanosine + phosphate <-> 2-Deoxy-D-ribose 1-phosphate + Guanine in the cytosol. Purine-Nucleoside Phosphorylase (Deoxyguanosine) (EC 2.4.2.1, 2.4.2.4), encoded by BC47_RS25085.
- Guanine + H2O + H+ -> Ammonium + Xanthine in the cytosol. Guanine Deaminase (EC 3.5.4.3), encoded by BC47_RS07965.
- Diphosphate + Xanthosine 5-phosphate <-> 5-Phospho-alpha-D-ribose 1-diphosphate + Xanthine in the cytosol. Xanthine phosphoribosyltransferase, reversible (EC 2.4.2.22, 2.4.2.8), encoded by BC47_RS24400 or BC47_RS23705.
- H2O + NAD+ + Xanthine -> H+ + NADH + Urate in the cytosol. Xanthine:NAD+ Oxidoreductase (EC 1.17.1.4), encoded by BC47_RS23505 or (BC47_RS08040 and BC47_RS08035 and BC47_RS08045).
- Guanosine + phosphate <-> Guanine + alpha-D-Ribose 1-phosphate in the cytosol. Purine-Nucleoside Phosphorylase (Guanosine) (EC 2.4.2.1, 2.4.2.15), encoded by BC47_RS25085.
- Adenosine + H2O -> Adenine + D-ribose in the cytosol. adenosine hydrolase (EC 3.2.2.8), encoded by BC47_RS11520 or BC47_RS24865.
- H2O + IMP -> Inosine + phosphate in the cytosol. 5-Nucleotidase (IMP) (EC 3.1.3.5, 3.1.3.99), encoded by BC47_RS22480.
- NAD+ + (-)-Ureidoglycolate -> H+ + NADH + Oxalureate in the cytosol. ureidoglycolate dehydrogenase (EC 1.1.1.154), encoded by BC47_RS22275.
- NADP+ + (-)-Ureidoglycolate <-> H+ + NADPH + Oxalureate in the cytosol. (S)-urdglyc[c]:nad[c]P+ oxidoreductase (EC 1.1.1.154), encoded by BC47_RS22275.

Genes: BC47_RS22245, BC47_RS22250, BC47_RS14720, BC47_RS11520, BC47_RS24865, BC47_RS07965, BC47_RS22480, BC47_RS25085, BC47_RS22275, BC47_RS24400, BC47_RS23705, BC47_RS23505, BC47_RS08040, BC47_RS08035, BC47_RS08045

Subsystem: Purine catabolism